Reactions with no subsystem in an organism or community that the file does not name (part 109 of 112)
Subsystem of modelKMX_HSA (edkerk/pcSecYeastSpecies), a genome-scale metabolic model of an organism or community that the file does not name. It holds 17131 reactions and 738 genes.

- 1559 ATP + 3118 H2O + 1559 GTP + 51 Val-tRNA(Val) + 60 Ile-tRNA(Ile) + 80 Leu-tRNA(Leu) + Trp-tRNA(Trp) + 18 Met-tRNA(Met) + 11 Cys-tRNA(Cys) + 9 His-tRNA(His) + 14 Tyr-tRNA(Tyr) + 60 Ala-tRNA(Ala) + 31 Asn-tRNA(Asn) + 18 Gln-tRNA(Gln) + 52 Gly-tRNA(Gly) + 53 Lys-tRNA(Lys) + 23 Phe-tRNA(Phe) + 42 Pro-tRNA(Pro) + 70 Ser-tRNA(Ser) + 40 Thr-tRNA(Thr) + 49 Asp-tRNA(Asp) + 38 s_0428 + 59 s_0748 → 3118 H+ + 1559 ADP + 3118 phosphate + 1559 GDP + 51 tRNA(Val), cytoplasmic + 60 tRNA(Ile), cytoplasmic + 80 tRNA(Leu), cytoplasmic + tRNA(Trp), cytoplasmic + 18 tRNA(Met), cytoplasmic + 11 tRNA(Cys), cytoplasmic + 9 tRNA(His), cytoplasmic + 14 tRNA(Tyr), cytoplasmic + 60 tRNA(Ala), cytoplasmic + 31 tRNA(Asn), cytoplasmic + 18 tRNA(Gln), cytoplasmic + 52 tRNA(Gly), cytoplasmic + 53 tRNA(Lys), cytoplasmic + 23 tRNA(Phe), cytoplasmic + 42 tRNA(Pro), cytoplasmic + 70 tRNA(Ser), cytoplasmic + 40 tRNA(Thr), cytoplasmic + 49 tRNA(Asp), cytoplasmic + 38 s_1583 + 59 s_1591 + KLMA 40465 peptide in the cytoplasm. r_KLMA_40465_peptide_translation, no gene assigned.
- 525 ATP + 1050 H2O + 525 GTP + 24 Val-tRNA(Val) + 15 Ile-tRNA(Ile) + 25 Leu-tRNA(Leu) + 2 Trp-tRNA(Trp) + 4 Met-tRNA(Met) + Cys-tRNA(Cys) + 11 His-tRNA(His) + 7 Tyr-tRNA(Tyr) + 14 Ala-tRNA(Ala) + 10 Asn-tRNA(Asn) + 3 Gln-tRNA(Gln) + 24 Gly-tRNA(Gly) + 24 Lys-tRNA(Lys) + 10 Phe-tRNA(Phe) + 13 Pro-tRNA(Pro) + 7 Ser-tRNA(Ser) + 16 Thr-tRNA(Thr) + 16 Asp-tRNA(Asp) + 25 s_0428 + 11 s_0748 → 1050 H+ + 525 ADP + 1050 phosphate + 525 GDP + 24 tRNA(Val), cytoplasmic + 15 tRNA(Ile), cytoplasmic + 25 tRNA(Leu), cytoplasmic + 2 tRNA(Trp), cytoplasmic + 4 tRNA(Met), cytoplasmic + tRNA(Cys), cytoplasmic + 11 tRNA(His), cytoplasmic + 7 tRNA(Tyr), cytoplasmic + 14 tRNA(Ala), cytoplasmic + 10 tRNA(Asn), cytoplasmic + 3 tRNA(Gln), cytoplasmic + 24 tRNA(Gly), cytoplasmic + 24 tRNA(Lys), cytoplasmic + 10 tRNA(Phe), cytoplasmic + 13 tRNA(Pro), cytoplasmic + 7 tRNA(Ser), cytoplasmic + 16 tRNA(Thr), cytoplasmic + 16 tRNA(Asp), cytoplasmic + 25 s_1583 + 11 s_1591 + KLMA 40482 peptide in the cytoplasm. r_KLMA_40482_peptide_translation, no gene assigned.
- 499 ATP + 998 H2O + 499 GTP + 18 Val-tRNA(Val) + 16 Ile-tRNA(Ile) + 22 Leu-tRNA(Leu) + 7 Met-tRNA(Met) + Cys-tRNA(Cys) + 4 His-tRNA(His) + 3 Tyr-tRNA(Tyr) + 19 Ala-tRNA(Ala) + 17 Asn-tRNA(Asn) + 14 Gln-tRNA(Gln) + 14 Gly-tRNA(Gly) + 10 Lys-tRNA(Lys) + 12 Phe-tRNA(Phe) + 9 Pro-tRNA(Pro) + 19 Ser-tRNA(Ser) + 15 Thr-tRNA(Thr) + 12 Asp-tRNA(Asp) + 14 s_0428 + 23 s_0748 → 998 H+ + 499 ADP + 998 phosphate + 499 GDP + 18 tRNA(Val), cytoplasmic + 16 tRNA(Ile), cytoplasmic + 22 tRNA(Leu), cytoplasmic + 7 tRNA(Met), cytoplasmic + tRNA(Cys), cytoplasmic + 4 tRNA(His), cytoplasmic + 3 tRNA(Tyr), cytoplasmic + 19 tRNA(Ala), cytoplasmic + 17 tRNA(Asn), cytoplasmic + 14 tRNA(Gln), cytoplasmic + 14 tRNA(Gly), cytoplasmic + 10 tRNA(Lys), cytoplasmic + 12 tRNA(Phe), cytoplasmic + 9 tRNA(Pro), cytoplasmic + 19 tRNA(Ser), cytoplasmic + 15 tRNA(Thr), cytoplasmic + 12 tRNA(Asp), cytoplasmic + 14 s_1583 + 23 s_1591 + KLMA 40493 peptide in the cytoplasm. r_KLMA_40493_peptide_translation, no gene assigned.
- 1549 ATP + 3098 H2O + 1549 GTP + 48 Val-tRNA(Val) + 51 Ile-tRNA(Ile) + 108 Leu-tRNA(Leu) + 5 Trp-tRNA(Trp) + 16 Met-tRNA(Met) + 10 Cys-tRNA(Cys) + 12 His-tRNA(His) + 23 Tyr-tRNA(Tyr) + 34 Ala-tRNA(Ala) + 37 Asn-tRNA(Asn) + 34 Gln-tRNA(Gln) + 21 Gly-tRNA(Gly) + 55 Lys-tRNA(Lys) + 23 Phe-tRNA(Phe) + 41 Pro-tRNA(Pro) + 69 Ser-tRNA(Ser) + 60 Thr-tRNA(Thr) + 43 Asp-tRNA(Asp) + 26 s_0428 + 58 s_0748 → 3098 H+ + 1549 ADP + 3098 phosphate + 1549 GDP + 48 tRNA(Val), cytoplasmic + 51 tRNA(Ile), cytoplasmic + 108 tRNA(Leu), cytoplasmic + 5 tRNA(Trp), cytoplasmic + 16 tRNA(Met), cytoplasmic + 10 tRNA(Cys), cytoplasmic + 12 tRNA(His), cytoplasmic + 23 tRNA(Tyr), cytoplasmic + 34 tRNA(Ala), cytoplasmic + 37 tRNA(Asn), cytoplasmic + 34 tRNA(Gln), cytoplasmic + 21 tRNA(Gly), cytoplasmic + 55 tRNA(Lys), cytoplasmic + 23 tRNA(Phe), cytoplasmic + 41 tRNA(Pro), cytoplasmic + 69 tRNA(Ser), cytoplasmic + 60 tRNA(Thr), cytoplasmic + 43 tRNA(Asp), cytoplasmic + 26 s_1583 + 58 s_1591 + KLMA 40500 peptide in the cytoplasm. r_KLMA_40500_peptide_translation, no gene assigned.
- 1093 ATP + 2186 H2O + 1093 GTP + 39 Val-tRNA(Val) + 44 Ile-tRNA(Ile) + 51 Leu-tRNA(Leu) + 7 Trp-tRNA(Trp) + 6 Met-tRNA(Met) + 3 Cys-tRNA(Cys) + 8 His-tRNA(His) + 10 Tyr-tRNA(Tyr) + 24 Ala-tRNA(Ala) + 42 Asn-tRNA(Asn) + 26 Gln-tRNA(Gln) + 17 Gly-tRNA(Gly) + 43 Lys-tRNA(Lys) + 22 Phe-tRNA(Phe) + 16 Pro-tRNA(Pro) + 56 Ser-tRNA(Ser) + 30 Thr-tRNA(Thr) + 40 Asp-tRNA(Asp) + 16 s_0428 + 46 s_0748 → 2186 H+ + 1093 ADP + 2186 phosphate + 1093 GDP + 39 tRNA(Val), cytoplasmic + 44 tRNA(Ile), cytoplasmic + 51 tRNA(Leu), cytoplasmic + 7 tRNA(Trp), cytoplasmic + 6 tRNA(Met), cytoplasmic + 3 tRNA(Cys), cytoplasmic + 8 tRNA(His), cytoplasmic + 10 tRNA(Tyr), cytoplasmic + 24 tRNA(Ala), cytoplasmic + 42 tRNA(Asn), cytoplasmic + 26 tRNA(Gln), cytoplasmic + 17 tRNA(Gly), cytoplasmic + 43 tRNA(Lys), cytoplasmic + 22 tRNA(Phe), cytoplasmic + 16 tRNA(Pro), cytoplasmic + 56 tRNA(Ser), cytoplasmic + 30 tRNA(Thr), cytoplasmic + 40 tRNA(Asp), cytoplasmic + 16 s_1583 + 46 s_1591 + KLMA 40503 peptide in the cytoplasm. r_KLMA_40503_peptide_translation, no gene assigned.
- 1885 ATP + 3770 H2O + 1885 GTP + 62 Val-tRNA(Val) + 62 Ile-tRNA(Ile) + 84 Leu-tRNA(Leu) + 10 Trp-tRNA(Trp) + 11 Met-tRNA(Met) + 8 Cys-tRNA(Cys) + 21 His-tRNA(His) + 22 Tyr-tRNA(Tyr) + 59 Ala-tRNA(Ala) + 59 Asn-tRNA(Asn) + 29 Gln-tRNA(Gln) + 71 Gly-tRNA(Gly) + 67 Lys-tRNA(Lys) + 50 Phe-tRNA(Phe) + 27 Pro-tRNA(Pro) + 89 Ser-tRNA(Ser) + 61 Thr-tRNA(Thr) + 60 Asp-tRNA(Asp) + 45 s_0428 + 45 s_0748 → 3770 H+ + 1885 ADP + 3770 phosphate + 1885 GDP + 62 tRNA(Val), cytoplasmic + 62 tRNA(Ile), cytoplasmic + 84 tRNA(Leu), cytoplasmic + 10 tRNA(Trp), cytoplasmic + 11 tRNA(Met), cytoplasmic + 8 tRNA(Cys), cytoplasmic + 21 tRNA(His), cytoplasmic + 22 tRNA(Tyr), cytoplasmic + 59 tRNA(Ala), cytoplasmic + 59 tRNA(Asn), cytoplasmic + 29 tRNA(Gln), cytoplasmic + 71 tRNA(Gly), cytoplasmic + 67 tRNA(Lys), cytoplasmic + 50 tRNA(Phe), cytoplasmic + 27 tRNA(Pro), cytoplasmic + 89 tRNA(Ser), cytoplasmic + 61 tRNA(Thr), cytoplasmic + 60 tRNA(Asp), cytoplasmic + 45 s_1583 + 45 s_1591 + KLMA 40522 peptide in the cytoplasm. r_KLMA_40522_peptide_translation, no gene assigned.
- 353 ATP + 706 H2O + 353 GTP + 17 Val-tRNA(Val) + 9 Ile-tRNA(Ile) + 13 Leu-tRNA(Leu) + 2 Trp-tRNA(Trp) + 6 Met-tRNA(Met) + 3 Cys-tRNA(Cys) + 4 His-tRNA(His) + 3 Tyr-tRNA(Tyr) + 9 Ala-tRNA(Ala) + 11 Asn-tRNA(Asn) + 17 Gln-tRNA(Gln) + 11 Gly-tRNA(Gly) + 8 Lys-tRNA(Lys) + 10 Phe-tRNA(Phe) + 9 Pro-tRNA(Pro) + 14 Ser-tRNA(Ser) + 11 Thr-tRNA(Thr) + 10 Asp-tRNA(Asp) + 5 s_0428 + 4 s_0748 → 706 H+ + 353 ADP + 706 phosphate + 353 GDP + 17 tRNA(Val), cytoplasmic + 9 tRNA(Ile), cytoplasmic + 13 tRNA(Leu), cytoplasmic + 2 tRNA(Trp), cytoplasmic + 6 tRNA(Met), cytoplasmic + 3 tRNA(Cys), cytoplasmic + 4 tRNA(His), cytoplasmic + 3 tRNA(Tyr), cytoplasmic + 9 tRNA(Ala), cytoplasmic + 11 tRNA(Asn), cytoplasmic + 17 tRNA(Gln), cytoplasmic + 11 tRNA(Gly), cytoplasmic + 8 tRNA(Lys), cytoplasmic + 10 tRNA(Phe), cytoplasmic + 9 tRNA(Pro), cytoplasmic + 14 tRNA(Ser), cytoplasmic + 11 tRNA(Thr), cytoplasmic + 10 tRNA(Asp), cytoplasmic + 5 s_1583 + 4 s_1591 + KLMA 40530 peptide in the cytoplasm. r_KLMA_40530_peptide_translation, no gene assigned.
- 365 ATP + 730 H2O + 365 GTP + 17 Val-tRNA(Val) + 9 Ile-tRNA(Ile) + 17 Leu-tRNA(Leu) + Trp-tRNA(Trp) + 7 Met-tRNA(Met) + Cys-tRNA(Cys) + 7 His-tRNA(His) + 8 Tyr-tRNA(Tyr) + 12 Ala-tRNA(Ala) + 5 Asn-tRNA(Asn) + 7 Gln-tRNA(Gln) + 12 Gly-tRNA(Gly) + 13 Lys-tRNA(Lys) + 9 Phe-tRNA(Phe) + 8 Pro-tRNA(Pro) + 10 Ser-tRNA(Ser) + 10 Thr-tRNA(Thr) + 10 Asp-tRNA(Asp) + 9 s_0428 + 10 s_0748 → 730 H+ + 365 ADP + 730 phosphate + 365 GDP + 17 tRNA(Val), cytoplasmic + 9 tRNA(Ile), cytoplasmic + 17 tRNA(Leu), cytoplasmic + tRNA(Trp), cytoplasmic + 7 tRNA(Met), cytoplasmic + tRNA(Cys), cytoplasmic + 7 tRNA(His), cytoplasmic + 8 tRNA(Tyr), cytoplasmic + 12 tRNA(Ala), cytoplasmic + 5 tRNA(Asn), cytoplasmic + 7 tRNA(Gln), cytoplasmic + 12 tRNA(Gly), cytoplasmic + 13 tRNA(Lys), cytoplasmic + 9 tRNA(Phe), cytoplasmic + 8 tRNA(Pro), cytoplasmic + 10 tRNA(Ser), cytoplasmic + 10 tRNA(Thr), cytoplasmic + 10 tRNA(Asp), cytoplasmic + 9 s_1583 + 10 s_1591 + KLMA 40546 peptide in the cytoplasm. r_KLMA_40546_peptide_translation, no gene assigned.
- 2347 ATP + 4694 H2O + 2347 GTP + 52 Val-tRNA(Val) + 65 Ile-tRNA(Ile) + 89 Leu-tRNA(Leu) + 11 Trp-tRNA(Trp) + 30 Met-tRNA(Met) + 5 Cys-tRNA(Cys) + 21 His-tRNA(His) + 30 Tyr-tRNA(Tyr) + 67 Ala-tRNA(Ala) + 48 Asn-tRNA(Asn) + 35 Gln-tRNA(Gln) + 70 Gly-tRNA(Gly) + 128 Lys-tRNA(Lys) + 49 Phe-tRNA(Phe) + 48 Pro-tRNA(Pro) + 74 Ser-tRNA(Ser) + 66 Thr-tRNA(Thr) + 91 Asp-tRNA(Asp) + 67 s_0428 + 127 s_0748 → 4694 H+ + 2347 ADP + 4694 phosphate + 2347 GDP + 52 tRNA(Val), cytoplasmic + 65 tRNA(Ile), cytoplasmic + 89 tRNA(Leu), cytoplasmic + 11 tRNA(Trp), cytoplasmic + 30 tRNA(Met), cytoplasmic + 5 tRNA(Cys), cytoplasmic + 21 tRNA(His), cytoplasmic + 30 tRNA(Tyr), cytoplasmic + 67 tRNA(Ala), cytoplasmic + 48 tRNA(Asn), cytoplasmic + 35 tRNA(Gln), cytoplasmic + 70 tRNA(Gly), cytoplasmic + 128 tRNA(Lys), cytoplasmic + 49 tRNA(Phe), cytoplasmic + 48 tRNA(Pro), cytoplasmic + 74 tRNA(Ser), cytoplasmic + 66 tRNA(Thr), cytoplasmic + 91 tRNA(Asp), cytoplasmic + 67 s_1583 + 127 s_1591 + KLMA 40555 peptide in the cytoplasm. r_KLMA_40555_peptide_translation, no gene assigned.
- 437 ATP + 874 H2O + 437 GTP + 23 Val-tRNA(Val) + 8 Ile-tRNA(Ile) + 27 Leu-tRNA(Leu) + Trp-tRNA(Trp) + 6 Met-tRNA(Met) + 4 Cys-tRNA(Cys) + 2 His-tRNA(His) + 6 Tyr-tRNA(Tyr) + 12 Ala-tRNA(Ala) + 13 Asn-tRNA(Asn) + 8 Gln-tRNA(Gln) + 9 Gly-tRNA(Gly) + 29 Lys-tRNA(Lys) + 8 Phe-tRNA(Phe) + 9 Pro-tRNA(Pro) + 16 Ser-tRNA(Ser) + 8 Thr-tRNA(Thr) + 12 Asp-tRNA(Asp) + 8 s_0428 + 9 s_0748 → 874 H+ + 437 ADP + 874 phosphate + 437 GDP + 23 tRNA(Val), cytoplasmic + 8 tRNA(Ile), cytoplasmic + 27 tRNA(Leu), cytoplasmic + tRNA(Trp), cytoplasmic + 6 tRNA(Met), cytoplasmic + 4 tRNA(Cys), cytoplasmic + 2 tRNA(His), cytoplasmic + 6 tRNA(Tyr), cytoplasmic + 12 tRNA(Ala), cytoplasmic + 13 tRNA(Asn), cytoplasmic + 8 tRNA(Gln), cytoplasmic + 9 tRNA(Gly), cytoplasmic + 29 tRNA(Lys), cytoplasmic + 8 tRNA(Phe), cytoplasmic + 9 tRNA(Pro), cytoplasmic + 16 tRNA(Ser), cytoplasmic + 8 tRNA(Thr), cytoplasmic + 12 tRNA(Asp), cytoplasmic + 8 s_1583 + 9 s_1591 + KLMA 40558 peptide in the cytoplasm. r_KLMA_40558_peptide_translation, no gene assigned.
- 295 ATP + 590 H2O + 295 GTP + 11 Val-tRNA(Val) + 8 Ile-tRNA(Ile) + 16 Leu-tRNA(Leu) + 2 Trp-tRNA(Trp) + 3 Met-tRNA(Met) + Cys-tRNA(Cys) + 7 His-tRNA(His) + 4 Tyr-tRNA(Tyr) + 6 Ala-tRNA(Ala) + 9 Asn-tRNA(Asn) + 8 Gln-tRNA(Gln) + 10 Gly-tRNA(Gly) + 11 Lys-tRNA(Lys) + 3 Phe-tRNA(Phe) + 2 Pro-tRNA(Pro) + 5 Ser-tRNA(Ser) + 9 Thr-tRNA(Thr) + 8 Asp-tRNA(Asp) + 17 s_0428 + 7 s_0748 → 590 H+ + 295 ADP + 590 phosphate + 295 GDP + 11 tRNA(Val), cytoplasmic + 8 tRNA(Ile), cytoplasmic + 16 tRNA(Leu), cytoplasmic + 2 tRNA(Trp), cytoplasmic + 3 tRNA(Met), cytoplasmic + tRNA(Cys), cytoplasmic + 7 tRNA(His), cytoplasmic + 4 tRNA(Tyr), cytoplasmic + 6 tRNA(Ala), cytoplasmic + 9 tRNA(Asn), cytoplasmic + 8 tRNA(Gln), cytoplasmic + 10 tRNA(Gly), cytoplasmic + 11 tRNA(Lys), cytoplasmic + 3 tRNA(Phe), cytoplasmic + 2 tRNA(Pro), cytoplasmic + 5 tRNA(Ser), cytoplasmic + 9 tRNA(Thr), cytoplasmic + 8 tRNA(Asp), cytoplasmic + 17 s_1583 + 7 s_1591 + KLMA 40577 peptide in the cytoplasm. r_KLMA_40577_peptide_translation, no gene assigned.
- 903 ATP + 1806 H2O + 903 GTP + 20 Val-tRNA(Val) + 32 Ile-tRNA(Ile) + 54 Leu-tRNA(Leu) + 4 Trp-tRNA(Trp) + 9 Met-tRNA(Met) + 5 Cys-tRNA(Cys) + 9 His-tRNA(His) + 30 Tyr-tRNA(Tyr) + 17 Ala-tRNA(Ala) + 37 Asn-tRNA(Asn) + 23 Gln-tRNA(Gln) + 11 Gly-tRNA(Gly) + 42 Lys-tRNA(Lys) + 17 Phe-tRNA(Phe) + 11 Pro-tRNA(Pro) + 27 Ser-tRNA(Ser) + 19 Thr-tRNA(Thr) + 30 Asp-tRNA(Asp) + 23 s_0428 + 31 s_0748 → 1806 H+ + 903 ADP + 1806 phosphate + 903 GDP + 20 tRNA(Val), cytoplasmic + 32 tRNA(Ile), cytoplasmic + 54 tRNA(Leu), cytoplasmic + 4 tRNA(Trp), cytoplasmic + 9 tRNA(Met), cytoplasmic + 5 tRNA(Cys), cytoplasmic + 9 tRNA(His), cytoplasmic + 30 tRNA(Tyr), cytoplasmic + 17 tRNA(Ala), cytoplasmic + 37 tRNA(Asn), cytoplasmic + 23 tRNA(Gln), cytoplasmic + 11 tRNA(Gly), cytoplasmic + 42 tRNA(Lys), cytoplasmic + 17 tRNA(Phe), cytoplasmic + 11 tRNA(Pro), cytoplasmic + 27 tRNA(Ser), cytoplasmic + 19 tRNA(Thr), cytoplasmic + 30 tRNA(Asp), cytoplasmic + 23 s_1583 + 31 s_1591 + KLMA 40579 peptide in the cytoplasm. r_KLMA_40579_peptide_translation, no gene assigned.
- 275 ATP + 550 H2O + 275 GTP + 10 Val-tRNA(Val) + 7 Ile-tRNA(Ile) + 14 Leu-tRNA(Leu) + 4 Met-tRNA(Met) + Cys-tRNA(Cys) + 2 His-tRNA(His) + 5 Tyr-tRNA(Tyr) + 7 Ala-tRNA(Ala) + 6 Asn-tRNA(Asn) + 7 Gln-tRNA(Gln) + 4 Gly-tRNA(Gly) + 13 Lys-tRNA(Lys) + 3 Phe-tRNA(Phe) + 4 Pro-tRNA(Pro) + 12 Ser-tRNA(Ser) + 9 Thr-tRNA(Thr) + 7 Asp-tRNA(Asp) + 14 s_0428 + 8 s_0748 → 550 H+ + 275 ADP + 550 phosphate + 275 GDP + 10 tRNA(Val), cytoplasmic + 7 tRNA(Ile), cytoplasmic + 14 tRNA(Leu), cytoplasmic + 4 tRNA(Met), cytoplasmic + tRNA(Cys), cytoplasmic + 2 tRNA(His), cytoplasmic + 5 tRNA(Tyr), cytoplasmic + 7 tRNA(Ala), cytoplasmic + 6 tRNA(Asn), cytoplasmic + 7 tRNA(Gln), cytoplasmic + 4 tRNA(Gly), cytoplasmic + 13 tRNA(Lys), cytoplasmic + 3 tRNA(Phe), cytoplasmic + 4 tRNA(Pro), cytoplasmic + 12 tRNA(Ser), cytoplasmic + 9 tRNA(Thr), cytoplasmic + 7 tRNA(Asp), cytoplasmic + 14 s_1583 + 8 s_1591 + KLMA 40581 peptide in the cytoplasm. r_KLMA_40581_peptide_translation, no gene assigned.
- 145 ATP + 290 H2O + 145 GTP + 8 Val-tRNA(Val) + 3 Ile-tRNA(Ile) + 5 Leu-tRNA(Leu) + 3 Met-tRNA(Met) + 2 His-tRNA(His) + Tyr-tRNA(Tyr) + 9 Ala-tRNA(Ala) + 2 Asn-tRNA(Asn) + 2 Gln-tRNA(Gln) + Gly-tRNA(Gly) + 11 Lys-tRNA(Lys) + 2 Phe-tRNA(Phe) + 3 Pro-tRNA(Pro) + 3 Ser-tRNA(Ser) + 7 Thr-tRNA(Thr) + Asp-tRNA(Asp) + 7 s_0428 + 2 s_0748 → 290 H+ + 145 ADP + 290 phosphate + 145 GDP + 8 tRNA(Val), cytoplasmic + 3 tRNA(Ile), cytoplasmic + 5 tRNA(Leu), cytoplasmic + 3 tRNA(Met), cytoplasmic + 2 tRNA(His), cytoplasmic + tRNA(Tyr), cytoplasmic + 9 tRNA(Ala), cytoplasmic + 2 tRNA(Asn), cytoplasmic + 2 tRNA(Gln), cytoplasmic + tRNA(Gly), cytoplasmic + 11 tRNA(Lys), cytoplasmic + 2 tRNA(Phe), cytoplasmic + 3 tRNA(Pro), cytoplasmic + 3 tRNA(Ser), cytoplasmic + 7 tRNA(Thr), cytoplasmic + tRNA(Asp), cytoplasmic + 7 s_1583 + 2 s_1591 + KLMA 40607 peptide in the cytoplasm. r_KLMA_40607_peptide_translation, no gene assigned.
- 791 ATP + 1582 H2O + 791 GTP + 22 Val-tRNA(Val) + 29 Ile-tRNA(Ile) + 55 Leu-tRNA(Leu) + 5 Trp-tRNA(Trp) + 5 Met-tRNA(Met) + 3 Cys-tRNA(Cys) + 9 His-tRNA(His) + 13 Tyr-tRNA(Tyr) + 16 Ala-tRNA(Ala) + 18 Asn-tRNA(Asn) + 26 Gln-tRNA(Gln) + 13 Gly-tRNA(Gly) + 30 Lys-tRNA(Lys) + 21 Phe-tRNA(Phe) + 9 Pro-tRNA(Pro) + 27 Ser-tRNA(Ser) + 17 Thr-tRNA(Thr) + 31 Asp-tRNA(Asp) + 17 s_0428 + 29 s_0748 → 1582 H+ + 791 ADP + 1582 phosphate + 791 GDP + 22 tRNA(Val), cytoplasmic + 29 tRNA(Ile), cytoplasmic + 55 tRNA(Leu), cytoplasmic + 5 tRNA(Trp), cytoplasmic + 5 tRNA(Met), cytoplasmic + 3 tRNA(Cys), cytoplasmic + 9 tRNA(His), cytoplasmic + 13 tRNA(Tyr), cytoplasmic + 16 tRNA(Ala), cytoplasmic + 18 tRNA(Asn), cytoplasmic + 26 tRNA(Gln), cytoplasmic + 13 tRNA(Gly), cytoplasmic + 30 tRNA(Lys), cytoplasmic + 21 tRNA(Phe), cytoplasmic + 9 tRNA(Pro), cytoplasmic + 27 tRNA(Ser), cytoplasmic + 17 tRNA(Thr), cytoplasmic + 31 tRNA(Asp), cytoplasmic + 17 s_1583 + 29 s_1591 + KLMA 40609 peptide in the cytoplasm. r_KLMA_40609_peptide_translation, no gene assigned.
- 1539 ATP + 3078 H2O + 1539 GTP + 51 Val-tRNA(Val) + 43 Ile-tRNA(Ile) + 75 Leu-tRNA(Leu) + 3 Trp-tRNA(Trp) + 21 Met-tRNA(Met) + 7 Cys-tRNA(Cys) + 21 His-tRNA(His) + 29 Tyr-tRNA(Tyr) + 52 Ala-tRNA(Ala) + 30 Asn-tRNA(Asn) + 30 Gln-tRNA(Gln) + 39 Gly-tRNA(Gly) + 55 Lys-tRNA(Lys) + 30 Phe-tRNA(Phe) + 40 Pro-tRNA(Pro) + 51 Ser-tRNA(Ser) + 37 Thr-tRNA(Thr) + 43 Asp-tRNA(Asp) + 47 s_0428 + 65 s_0748 → 3078 H+ + 1539 ADP + 3078 phosphate + 1539 GDP + 51 tRNA(Val), cytoplasmic + 43 tRNA(Ile), cytoplasmic + 75 tRNA(Leu), cytoplasmic + 3 tRNA(Trp), cytoplasmic + 21 tRNA(Met), cytoplasmic + 7 tRNA(Cys), cytoplasmic + 21 tRNA(His), cytoplasmic + 29 tRNA(Tyr), cytoplasmic + 52 tRNA(Ala), cytoplasmic + 30 tRNA(Asn), cytoplasmic + 30 tRNA(Gln), cytoplasmic + 39 tRNA(Gly), cytoplasmic + 55 tRNA(Lys), cytoplasmic + 30 tRNA(Phe), cytoplasmic + 40 tRNA(Pro), cytoplasmic + 51 tRNA(Ser), cytoplasmic + 37 tRNA(Thr), cytoplasmic + 43 tRNA(Asp), cytoplasmic + 47 s_1583 + 65 s_1591 + KLMA 40619 peptide in the cytoplasm. r_KLMA_40619_peptide_translation, no gene assigned.
- 271 ATP + 542 H2O + 271 GTP + 20 Val-tRNA(Val) + 5 Ile-tRNA(Ile) + 16 Leu-tRNA(Leu) + 2 Trp-tRNA(Trp) + 2 Met-tRNA(Met) + 2 His-tRNA(His) + 13 Ala-tRNA(Ala) + 4 Asn-tRNA(Asn) + 8 Gln-tRNA(Gln) + 11 Gly-tRNA(Gly) + 8 Lys-tRNA(Lys) + Phe-tRNA(Phe) + 2 Pro-tRNA(Pro) + 7 Ser-tRNA(Ser) + 6 Thr-tRNA(Thr) + 8 Asp-tRNA(Asp) + 7 s_0428 + 13 s_0748 → 542 H+ + 271 ADP + 542 phosphate + 271 GDP + 20 tRNA(Val), cytoplasmic + 5 tRNA(Ile), cytoplasmic + 16 tRNA(Leu), cytoplasmic + 2 tRNA(Trp), cytoplasmic + 2 tRNA(Met), cytoplasmic + 2 tRNA(His), cytoplasmic + 13 tRNA(Ala), cytoplasmic + 4 tRNA(Asn), cytoplasmic + 8 tRNA(Gln), cytoplasmic + 11 tRNA(Gly), cytoplasmic + 8 tRNA(Lys), cytoplasmic + tRNA(Phe), cytoplasmic + 2 tRNA(Pro), cytoplasmic + 7 tRNA(Ser), cytoplasmic + 6 tRNA(Thr), cytoplasmic + 8 tRNA(Asp), cytoplasmic + 7 s_1583 + 13 s_1591 + KLMA 50008 peptide in the cytoplasm. r_KLMA_50008_peptide_translation, no gene assigned.
- 1421 ATP + 2842 H2O + 1421 GTP + 42 Val-tRNA(Val) + 43 Ile-tRNA(Ile) + 67 Leu-tRNA(Leu) + 6 Trp-tRNA(Trp) + 14 Met-tRNA(Met) + 5 Cys-tRNA(Cys) + 13 His-tRNA(His) + 19 Tyr-tRNA(Tyr) + 45 Ala-tRNA(Ala) + 40 Asn-tRNA(Asn) + 28 Gln-tRNA(Gln) + 19 Gly-tRNA(Gly) + 73 Lys-tRNA(Lys) + 36 Phe-tRNA(Phe) + 25 Pro-tRNA(Pro) + 56 Ser-tRNA(Ser) + 40 Thr-tRNA(Thr) + 47 Asp-tRNA(Asp) + 30 s_0428 + 62 s_0748 → 2842 H+ + 1421 ADP + 2842 phosphate + 1421 GDP + 42 tRNA(Val), cytoplasmic + 43 tRNA(Ile), cytoplasmic + 67 tRNA(Leu), cytoplasmic + 6 tRNA(Trp), cytoplasmic + 14 tRNA(Met), cytoplasmic + 5 tRNA(Cys), cytoplasmic + 13 tRNA(His), cytoplasmic + 19 tRNA(Tyr), cytoplasmic + 45 tRNA(Ala), cytoplasmic + 40 tRNA(Asn), cytoplasmic + 28 tRNA(Gln), cytoplasmic + 19 tRNA(Gly), cytoplasmic + 73 tRNA(Lys), cytoplasmic + 36 tRNA(Phe), cytoplasmic + 25 tRNA(Pro), cytoplasmic + 56 tRNA(Ser), cytoplasmic + 40 tRNA(Thr), cytoplasmic + 47 tRNA(Asp), cytoplasmic + 30 s_1583 + 62 s_1591 + KLMA 50045 peptide in the cytoplasm. r_KLMA_50045_peptide_translation, no gene assigned.
- 2141 ATP + 4282 H2O + 2141 GTP + 77 Val-tRNA(Val) + 82 Ile-tRNA(Ile) + 94 Leu-tRNA(Leu) + 8 Trp-tRNA(Trp) + 31 Met-tRNA(Met) + 11 Cys-tRNA(Cys) + 25 His-tRNA(His) + 28 Tyr-tRNA(Tyr) + 74 Ala-tRNA(Ala) + 40 Asn-tRNA(Asn) + 34 Gln-tRNA(Gln) + 60 Gly-tRNA(Gly) + 86 Lys-tRNA(Lys) + 45 Phe-tRNA(Phe) + 45 Pro-tRNA(Pro) + 61 Ser-tRNA(Ser) + 52 Thr-tRNA(Thr) + 61 Asp-tRNA(Asp) + 59 s_0428 + 97 s_0748 → 4282 H+ + 2141 ADP + 4282 phosphate + 2141 GDP + 77 tRNA(Val), cytoplasmic + 82 tRNA(Ile), cytoplasmic + 94 tRNA(Leu), cytoplasmic + 8 tRNA(Trp), cytoplasmic + 31 tRNA(Met), cytoplasmic + 11 tRNA(Cys), cytoplasmic + 25 tRNA(His), cytoplasmic + 28 tRNA(Tyr), cytoplasmic + 74 tRNA(Ala), cytoplasmic + 40 tRNA(Asn), cytoplasmic + 34 tRNA(Gln), cytoplasmic + 60 tRNA(Gly), cytoplasmic + 86 tRNA(Lys), cytoplasmic + 45 tRNA(Phe), cytoplasmic + 45 tRNA(Pro), cytoplasmic + 61 tRNA(Ser), cytoplasmic + 52 tRNA(Thr), cytoplasmic + 61 tRNA(Asp), cytoplasmic + 59 s_1583 + 97 s_1591 + KLMA 50057 peptide in the cytoplasm. r_KLMA_50057_peptide_translation, no gene assigned.
- 835 ATP + 1670 H2O + 835 GTP + 17 Val-tRNA(Val) + 12 Ile-tRNA(Ile) + 36 Leu-tRNA(Leu) + 3 Trp-tRNA(Trp) + 11 Met-tRNA(Met) + 6 Cys-tRNA(Cys) + 9 His-tRNA(His) + 15 Tyr-tRNA(Tyr) + 27 Ala-tRNA(Ala) + 20 Asn-tRNA(Asn) + 26 Gln-tRNA(Gln) + 18 Gly-tRNA(Gly) + 45 Lys-tRNA(Lys) + 13 Phe-tRNA(Phe) + 13 Pro-tRNA(Pro) + 18 Ser-tRNA(Ser) + 20 Thr-tRNA(Thr) + 22 Asp-tRNA(Asp) + 19 s_0428 + 67 s_0748 → 1670 H+ + 835 ADP + 1670 phosphate + 835 GDP + 17 tRNA(Val), cytoplasmic + 12 tRNA(Ile), cytoplasmic + 36 tRNA(Leu), cytoplasmic + 3 tRNA(Trp), cytoplasmic + 11 tRNA(Met), cytoplasmic + 6 tRNA(Cys), cytoplasmic + 9 tRNA(His), cytoplasmic + 15 tRNA(Tyr), cytoplasmic + 27 tRNA(Ala), cytoplasmic + 20 tRNA(Asn), cytoplasmic + 26 tRNA(Gln), cytoplasmic + 18 tRNA(Gly), cytoplasmic + 45 tRNA(Lys), cytoplasmic + 13 tRNA(Phe), cytoplasmic + 13 tRNA(Pro), cytoplasmic + 18 tRNA(Ser), cytoplasmic + 20 tRNA(Thr), cytoplasmic + 22 tRNA(Asp), cytoplasmic + 19 s_1583 + 67 s_1591 + KLMA 50072 peptide in the cytoplasm. r_KLMA_50072_peptide_translation, no gene assigned.
- 1145 ATP + 2290 H2O + 1145 GTP + 31 Val-tRNA(Val) + 35 Ile-tRNA(Ile) + 42 Leu-tRNA(Leu) + 10 Trp-tRNA(Trp) + 9 Met-tRNA(Met) + 7 Cys-tRNA(Cys) + 15 His-tRNA(His) + 21 Tyr-tRNA(Tyr) + 26 Ala-tRNA(Ala) + 33 Asn-tRNA(Asn) + 29 Gln-tRNA(Gln) + 41 Gly-tRNA(Gly) + 30 Lys-tRNA(Lys) + 18 Phe-tRNA(Phe) + 18 Pro-tRNA(Pro) + 51 Ser-tRNA(Ser) + 37 Thr-tRNA(Thr) + 56 Asp-tRNA(Asp) + 26 s_0428 + 37 s_0748 → 2290 H+ + 1145 ADP + 2290 phosphate + 1145 GDP + 31 tRNA(Val), cytoplasmic + 35 tRNA(Ile), cytoplasmic + 42 tRNA(Leu), cytoplasmic + 10 tRNA(Trp), cytoplasmic + 9 tRNA(Met), cytoplasmic + 7 tRNA(Cys), cytoplasmic + 15 tRNA(His), cytoplasmic + 21 tRNA(Tyr), cytoplasmic + 26 tRNA(Ala), cytoplasmic + 33 tRNA(Asn), cytoplasmic + 29 tRNA(Gln), cytoplasmic + 41 tRNA(Gly), cytoplasmic + 30 tRNA(Lys), cytoplasmic + 18 tRNA(Phe), cytoplasmic + 18 tRNA(Pro), cytoplasmic + 51 tRNA(Ser), cytoplasmic + 37 tRNA(Thr), cytoplasmic + 56 tRNA(Asp), cytoplasmic + 26 s_1583 + 37 s_1591 + KLMA 50085 peptide in the cytoplasm. r_KLMA_50085_peptide_translation, no gene assigned.
- 605 ATP + 1210 H2O + 605 GTP + 18 Val-tRNA(Val) + 11 Ile-tRNA(Ile) + 22 Leu-tRNA(Leu) + 6 Trp-tRNA(Trp) + 8 Met-tRNA(Met) + 5 Cys-tRNA(Cys) + 6 His-tRNA(His) + 10 Tyr-tRNA(Tyr) + 20 Ala-tRNA(Ala) + 13 Asn-tRNA(Asn) + 14 Gln-tRNA(Gln) + 10 Gly-tRNA(Gly) + 31 Lys-tRNA(Lys) + 5 Phe-tRNA(Phe) + 7 Pro-tRNA(Pro) + 17 Ser-tRNA(Ser) + 10 Thr-tRNA(Thr) + 25 Asp-tRNA(Asp) + 19 s_0428 + 45 s_0748 → 1210 H+ + 605 ADP + 1210 phosphate + 605 GDP + 18 tRNA(Val), cytoplasmic + 11 tRNA(Ile), cytoplasmic + 22 tRNA(Leu), cytoplasmic + 6 tRNA(Trp), cytoplasmic + 8 tRNA(Met), cytoplasmic + 5 tRNA(Cys), cytoplasmic + 6 tRNA(His), cytoplasmic + 10 tRNA(Tyr), cytoplasmic + 20 tRNA(Ala), cytoplasmic + 13 tRNA(Asn), cytoplasmic + 14 tRNA(Gln), cytoplasmic + 10 tRNA(Gly), cytoplasmic + 31 tRNA(Lys), cytoplasmic + 5 tRNA(Phe), cytoplasmic + 7 tRNA(Pro), cytoplasmic + 17 tRNA(Ser), cytoplasmic + 10 tRNA(Thr), cytoplasmic + 25 tRNA(Asp), cytoplasmic + 19 s_1583 + 45 s_1591 + KLMA 50119 peptide in the cytoplasm. r_KLMA_50119_peptide_translation, no gene assigned.
- 811 ATP + 1622 H2O + 811 GTP + 41 Val-tRNA(Val) + 30 Ile-tRNA(Ile) + 36 Leu-tRNA(Leu) + 14 Met-tRNA(Met) + 4 Cys-tRNA(Cys) + 8 His-tRNA(His) + 7 Tyr-tRNA(Tyr) + 23 Ala-tRNA(Ala) + 14 Asn-tRNA(Asn) + 14 Gln-tRNA(Gln) + 26 Gly-tRNA(Gly) + 36 Lys-tRNA(Lys) + 11 Phe-tRNA(Phe) + 16 Pro-tRNA(Pro) + 26 Ser-tRNA(Ser) + 18 Thr-tRNA(Thr) + 21 Asp-tRNA(Asp) + 26 s_0428 + 34 s_0748 → 1622 H+ + 811 ADP + 1622 phosphate + 811 GDP + 41 tRNA(Val), cytoplasmic + 30 tRNA(Ile), cytoplasmic + 36 tRNA(Leu), cytoplasmic + 14 tRNA(Met), cytoplasmic + 4 tRNA(Cys), cytoplasmic + 8 tRNA(His), cytoplasmic + 7 tRNA(Tyr), cytoplasmic + 23 tRNA(Ala), cytoplasmic + 14 tRNA(Asn), cytoplasmic + 14 tRNA(Gln), cytoplasmic + 26 tRNA(Gly), cytoplasmic + 36 tRNA(Lys), cytoplasmic + 11 tRNA(Phe), cytoplasmic + 16 tRNA(Pro), cytoplasmic + 26 tRNA(Ser), cytoplasmic + 18 tRNA(Thr), cytoplasmic + 21 tRNA(Asp), cytoplasmic + 26 s_1583 + 34 s_1591 + KLMA 50143 peptide in the cytoplasm. r_KLMA_50143_peptide_translation, no gene assigned.
- 555 ATP + 1110 H2O + 555 GTP + 7 Val-tRNA(Val) + 14 Ile-tRNA(Ile) + 24 Leu-tRNA(Leu) + 4 Trp-tRNA(Trp) + 4 Met-tRNA(Met) + 9 Cys-tRNA(Cys) + 6 His-tRNA(His) + 14 Tyr-tRNA(Tyr) + 14 Ala-tRNA(Ala) + 7 Asn-tRNA(Asn) + 12 Gln-tRNA(Gln) + 17 Gly-tRNA(Gly) + 19 Lys-tRNA(Lys) + 14 Phe-tRNA(Phe) + 13 Pro-tRNA(Pro) + 26 Ser-tRNA(Ser) + 14 Thr-tRNA(Thr) + 21 Asp-tRNA(Asp) + 11 s_0428 + 27 s_0748 → 1110 H+ + 555 ADP + 1110 phosphate + 555 GDP + 7 tRNA(Val), cytoplasmic + 14 tRNA(Ile), cytoplasmic + 24 tRNA(Leu), cytoplasmic + 4 tRNA(Trp), cytoplasmic + 4 tRNA(Met), cytoplasmic + 9 tRNA(Cys), cytoplasmic + 6 tRNA(His), cytoplasmic + 14 tRNA(Tyr), cytoplasmic + 14 tRNA(Ala), cytoplasmic + 7 tRNA(Asn), cytoplasmic + 12 tRNA(Gln), cytoplasmic + 17 tRNA(Gly), cytoplasmic + 19 tRNA(Lys), cytoplasmic + 14 tRNA(Phe), cytoplasmic + 13 tRNA(Pro), cytoplasmic + 26 tRNA(Ser), cytoplasmic + 14 tRNA(Thr), cytoplasmic + 21 tRNA(Asp), cytoplasmic + 11 s_1583 + 27 s_1591 + KLMA 50146 peptide in the cytoplasm. r_KLMA_50146_peptide_translation, no gene assigned.
- 495 ATP + 990 H2O + 495 GTP + 15 Val-tRNA(Val) + 17 Ile-tRNA(Ile) + 18 Leu-tRNA(Leu) + Trp-tRNA(Trp) + 4 Met-tRNA(Met) + 5 Cys-tRNA(Cys) + 3 His-tRNA(His) + 13 Tyr-tRNA(Tyr) + 21 Ala-tRNA(Ala) + 7 Asn-tRNA(Asn) + 9 Gln-tRNA(Gln) + 15 Gly-tRNA(Gly) + 19 Lys-tRNA(Lys) + 12 Phe-tRNA(Phe) + 12 Pro-tRNA(Pro) + 17 Ser-tRNA(Ser) + 16 Thr-tRNA(Thr) + 15 Asp-tRNA(Asp) + 11 s_0428 + 17 s_0748 → 990 H+ + 495 ADP + 990 phosphate + 495 GDP + 15 tRNA(Val), cytoplasmic + 17 tRNA(Ile), cytoplasmic + 18 tRNA(Leu), cytoplasmic + tRNA(Trp), cytoplasmic + 4 tRNA(Met), cytoplasmic + 5 tRNA(Cys), cytoplasmic + 3 tRNA(His), cytoplasmic + 13 tRNA(Tyr), cytoplasmic + 21 tRNA(Ala), cytoplasmic + 7 tRNA(Asn), cytoplasmic + 9 tRNA(Gln), cytoplasmic + 15 tRNA(Gly), cytoplasmic + 19 tRNA(Lys), cytoplasmic + 12 tRNA(Phe), cytoplasmic + 12 tRNA(Pro), cytoplasmic + 17 tRNA(Ser), cytoplasmic + 16 tRNA(Thr), cytoplasmic + 15 tRNA(Asp), cytoplasmic + 11 s_1583 + 17 s_1591 + KLMA 50157 peptide in the cytoplasm. r_KLMA_50157_peptide_translation, no gene assigned.
- 513 ATP + 1026 H2O + 513 GTP + 24 Val-tRNA(Val) + 14 Ile-tRNA(Ile) + 25 Leu-tRNA(Leu) + 2 Trp-tRNA(Trp) + 4 Met-tRNA(Met) + Cys-tRNA(Cys) + 5 His-tRNA(His) + 3 Tyr-tRNA(Tyr) + 15 Ala-tRNA(Ala) + 13 Asn-tRNA(Asn) + 11 Gln-tRNA(Gln) + 13 Gly-tRNA(Gly) + 33 Lys-tRNA(Lys) + 10 Phe-tRNA(Phe) + 5 Pro-tRNA(Pro) + 17 Ser-tRNA(Ser) + 16 Thr-tRNA(Thr) + 12 Asp-tRNA(Asp) + 16 s_0428 + 17 s_0748 → 1026 H+ + 513 ADP + 1026 phosphate + 513 GDP + 24 tRNA(Val), cytoplasmic + 14 tRNA(Ile), cytoplasmic + 25 tRNA(Leu), cytoplasmic + 2 tRNA(Trp), cytoplasmic + 4 tRNA(Met), cytoplasmic + tRNA(Cys), cytoplasmic + 5 tRNA(His), cytoplasmic + 3 tRNA(Tyr), cytoplasmic + 15 tRNA(Ala), cytoplasmic + 13 tRNA(Asn), cytoplasmic + 11 tRNA(Gln), cytoplasmic + 13 tRNA(Gly), cytoplasmic + 33 tRNA(Lys), cytoplasmic + 10 tRNA(Phe), cytoplasmic + 5 tRNA(Pro), cytoplasmic + 17 tRNA(Ser), cytoplasmic + 16 tRNA(Thr), cytoplasmic + 12 tRNA(Asp), cytoplasmic + 16 s_1583 + 17 s_1591 + KLMA 50170 peptide in the cytoplasm. r_KLMA_50170_peptide_translation, no gene assigned.
- 4003 ATP + 8006 H2O + 4003 GTP + 100 Val-tRNA(Val) + 121 Ile-tRNA(Ile) + 221 Leu-tRNA(Leu) + 21 Trp-tRNA(Trp) + 53 Met-tRNA(Met) + 34 Cys-tRNA(Cys) + 38 His-tRNA(His) + 65 Tyr-tRNA(Tyr) + 99 Ala-tRNA(Ala) + 116 Asn-tRNA(Asn) + 82 Gln-tRNA(Gln) + 84 Gly-tRNA(Gly) + 172 Lys-tRNA(Lys) + 94 Phe-tRNA(Phe) + 81 Pro-tRNA(Pro) + 185 Ser-tRNA(Ser) + 105 Thr-tRNA(Thr) + 121 Asp-tRNA(Asp) + 90 s_0428 + 119 s_0748 → 8006 H+ + 4003 ADP + 8006 phosphate + 4003 GDP + 100 tRNA(Val), cytoplasmic + 121 tRNA(Ile), cytoplasmic + 221 tRNA(Leu), cytoplasmic + 21 tRNA(Trp), cytoplasmic + 53 tRNA(Met), cytoplasmic + 34 tRNA(Cys), cytoplasmic + 38 tRNA(His), cytoplasmic + 65 tRNA(Tyr), cytoplasmic + 99 tRNA(Ala), cytoplasmic + 116 tRNA(Asn), cytoplasmic + 82 tRNA(Gln), cytoplasmic + 84 tRNA(Gly), cytoplasmic + 172 tRNA(Lys), cytoplasmic + 94 tRNA(Phe), cytoplasmic + 81 tRNA(Pro), cytoplasmic + 185 tRNA(Ser), cytoplasmic + 105 tRNA(Thr), cytoplasmic + 121 tRNA(Asp), cytoplasmic + 90 s_1583 + 119 s_1591 + KLMA 50186 peptide in the cytoplasm. r_KLMA_50186_peptide_translation, no gene assigned.
- 313 ATP + 626 H2O + 313 GTP + 15 Val-tRNA(Val) + 11 Ile-tRNA(Ile) + 11 Leu-tRNA(Leu) + 2 Met-tRNA(Met) + 3 His-tRNA(His) + 3 Tyr-tRNA(Tyr) + 8 Ala-tRNA(Ala) + 5 Asn-tRNA(Asn) + 6 Gln-tRNA(Gln) + 6 Gly-tRNA(Gly) + 22 Lys-tRNA(Lys) + 9 Phe-tRNA(Phe) + 6 Pro-tRNA(Pro) + 15 Ser-tRNA(Ser) + 7 Thr-tRNA(Thr) + 8 Asp-tRNA(Asp) + 12 s_0428 + 7 s_0748 → 626 H+ + 313 ADP + 626 phosphate + 313 GDP + 15 tRNA(Val), cytoplasmic + 11 tRNA(Ile), cytoplasmic + 11 tRNA(Leu), cytoplasmic + 2 tRNA(Met), cytoplasmic + 3 tRNA(His), cytoplasmic + 3 tRNA(Tyr), cytoplasmic + 8 tRNA(Ala), cytoplasmic + 5 tRNA(Asn), cytoplasmic + 6 tRNA(Gln), cytoplasmic + 6 tRNA(Gly), cytoplasmic + 22 tRNA(Lys), cytoplasmic + 9 tRNA(Phe), cytoplasmic + 6 tRNA(Pro), cytoplasmic + 15 tRNA(Ser), cytoplasmic + 7 tRNA(Thr), cytoplasmic + 8 tRNA(Asp), cytoplasmic + 12 s_1583 + 7 s_1591 + KLMA 50194 peptide in the cytoplasm. r_KLMA_50194_peptide_translation, no gene assigned.
- 625 ATP + 1250 H2O + 625 GTP + 36 Val-tRNA(Val) + 18 Ile-tRNA(Ile) + 22 Leu-tRNA(Leu) + Trp-tRNA(Trp) + 7 Met-tRNA(Met) + Cys-tRNA(Cys) + 3 His-tRNA(His) + 11 Tyr-tRNA(Tyr) + 38 Ala-tRNA(Ala) + 14 Asn-tRNA(Asn) + 7 Gln-tRNA(Gln) + 21 Gly-tRNA(Gly) + 20 Lys-tRNA(Lys) + 14 Phe-tRNA(Phe) + 14 Pro-tRNA(Pro) + 20 Ser-tRNA(Ser) + 11 Thr-tRNA(Thr) + 19 Asp-tRNA(Asp) + 10 s_0428 + 25 s_0748 → 1250 H+ + 625 ADP + 1250 phosphate + 625 GDP + 36 tRNA(Val), cytoplasmic + 18 tRNA(Ile), cytoplasmic + 22 tRNA(Leu), cytoplasmic + tRNA(Trp), cytoplasmic + 7 tRNA(Met), cytoplasmic + tRNA(Cys), cytoplasmic + 3 tRNA(His), cytoplasmic + 11 tRNA(Tyr), cytoplasmic + 38 tRNA(Ala), cytoplasmic + 14 tRNA(Asn), cytoplasmic + 7 tRNA(Gln), cytoplasmic + 21 tRNA(Gly), cytoplasmic + 20 tRNA(Lys), cytoplasmic + 14 tRNA(Phe), cytoplasmic + 14 tRNA(Pro), cytoplasmic + 20 tRNA(Ser), cytoplasmic + 11 tRNA(Thr), cytoplasmic + 19 tRNA(Asp), cytoplasmic + 10 s_1583 + 25 s_1591 + KLMA 50200 peptide in the cytoplasm. r_KLMA_50200_peptide_translation, no gene assigned.
- 2143 ATP + 4286 H2O + 2143 GTP + 41 Val-tRNA(Val) + 54 Ile-tRNA(Ile) + 107 Leu-tRNA(Leu) + 10 Trp-tRNA(Trp) + 25 Met-tRNA(Met) + 2 Cys-tRNA(Cys) + 10 His-tRNA(His) + 28 Tyr-tRNA(Tyr) + 60 Ala-tRNA(Ala) + 56 Asn-tRNA(Asn) + 38 Gln-tRNA(Gln) + 47 Gly-tRNA(Gly) + 117 Lys-tRNA(Lys) + 40 Phe-tRNA(Phe) + 27 Pro-tRNA(Pro) + 103 Ser-tRNA(Ser) + 50 Thr-tRNA(Thr) + 100 Asp-tRNA(Asp) + 34 s_0428 + 122 s_0748 → 4286 H+ + 2143 ADP + 4286 phosphate + 2143 GDP + 41 tRNA(Val), cytoplasmic + 54 tRNA(Ile), cytoplasmic + 107 tRNA(Leu), cytoplasmic + 10 tRNA(Trp), cytoplasmic + 25 tRNA(Met), cytoplasmic + 2 tRNA(Cys), cytoplasmic + 10 tRNA(His), cytoplasmic + 28 tRNA(Tyr), cytoplasmic + 60 tRNA(Ala), cytoplasmic + 56 tRNA(Asn), cytoplasmic + 38 tRNA(Gln), cytoplasmic + 47 tRNA(Gly), cytoplasmic + 117 tRNA(Lys), cytoplasmic + 40 tRNA(Phe), cytoplasmic + 27 tRNA(Pro), cytoplasmic + 103 tRNA(Ser), cytoplasmic + 50 tRNA(Thr), cytoplasmic + 100 tRNA(Asp), cytoplasmic + 34 s_1583 + 122 s_1591 + KLMA 50208 peptide in the cytoplasm. r_KLMA_50208_peptide_translation, no gene assigned.
- 219 ATP + 438 H2O + 219 GTP + 8 Val-tRNA(Val) + 4 Ile-tRNA(Ile) + 7 Leu-tRNA(Leu) + Trp-tRNA(Trp) + 4 Met-tRNA(Met) + 4 His-tRNA(His) + 3 Tyr-tRNA(Tyr) + 16 Ala-tRNA(Ala) + Asn-tRNA(Asn) + 4 Gln-tRNA(Gln) + 5 Gly-tRNA(Gly) + 19 Lys-tRNA(Lys) + 2 Phe-tRNA(Phe) + 4 Pro-tRNA(Pro) + 10 Ser-tRNA(Ser) + 2 Thr-tRNA(Thr) + 4 Asp-tRNA(Asp) + 6 s_0428 + 5 s_0748 → 438 H+ + 219 ADP + 438 phosphate + 219 GDP + 8 tRNA(Val), cytoplasmic + 4 tRNA(Ile), cytoplasmic + 7 tRNA(Leu), cytoplasmic + tRNA(Trp), cytoplasmic + 4 tRNA(Met), cytoplasmic + 4 tRNA(His), cytoplasmic + 3 tRNA(Tyr), cytoplasmic + 16 tRNA(Ala), cytoplasmic + tRNA(Asn), cytoplasmic + 4 tRNA(Gln), cytoplasmic + 5 tRNA(Gly), cytoplasmic + 19 tRNA(Lys), cytoplasmic + 2 tRNA(Phe), cytoplasmic + 4 tRNA(Pro), cytoplasmic + 10 tRNA(Ser), cytoplasmic + 2 tRNA(Thr), cytoplasmic + 4 tRNA(Asp), cytoplasmic + 6 s_1583 + 5 s_1591 + KLMA 50210 peptide in the cytoplasm. r_KLMA_50210_peptide_translation, no gene assigned.
- 729 ATP + 1458 H2O + 729 GTP + 36 Val-tRNA(Val) + 16 Ile-tRNA(Ile) + 27 Leu-tRNA(Leu) + 5 Trp-tRNA(Trp) + 5 Met-tRNA(Met) + Cys-tRNA(Cys) + 8 His-tRNA(His) + 6 Tyr-tRNA(Tyr) + 41 Ala-tRNA(Ala) + 18 Asn-tRNA(Asn) + 16 Gln-tRNA(Gln) + 26 Gly-tRNA(Gly) + 32 Lys-tRNA(Lys) + 9 Phe-tRNA(Phe) + 17 Pro-tRNA(Pro) + 33 Ser-tRNA(Ser) + 21 Thr-tRNA(Thr) + 10 Asp-tRNA(Asp) + 25 s_0428 + 12 s_0748 → 1458 H+ + 729 ADP + 1458 phosphate + 729 GDP + 36 tRNA(Val), cytoplasmic + 16 tRNA(Ile), cytoplasmic + 27 tRNA(Leu), cytoplasmic + 5 tRNA(Trp), cytoplasmic + 5 tRNA(Met), cytoplasmic + tRNA(Cys), cytoplasmic + 8 tRNA(His), cytoplasmic + 6 tRNA(Tyr), cytoplasmic + 41 tRNA(Ala), cytoplasmic + 18 tRNA(Asn), cytoplasmic + 16 tRNA(Gln), cytoplasmic + 26 tRNA(Gly), cytoplasmic + 32 tRNA(Lys), cytoplasmic + 9 tRNA(Phe), cytoplasmic + 17 tRNA(Pro), cytoplasmic + 33 tRNA(Ser), cytoplasmic + 21 tRNA(Thr), cytoplasmic + 10 tRNA(Asp), cytoplasmic + 25 s_1583 + 12 s_1591 + KLMA 50245 peptide in the cytoplasm. r_KLMA_50245_peptide_translation, no gene assigned.
- 263 ATP + 526 H2O + 263 GTP + 12 Val-tRNA(Val) + 12 Ile-tRNA(Ile) + 10 Leu-tRNA(Leu) + Trp-tRNA(Trp) + 4 Met-tRNA(Met) + Cys-tRNA(Cys) + 5 His-tRNA(His) + 4 Tyr-tRNA(Tyr) + 8 Ala-tRNA(Ala) + 7 Asn-tRNA(Asn) + 5 Gln-tRNA(Gln) + 10 Gly-tRNA(Gly) + 11 Lys-tRNA(Lys) + 5 Phe-tRNA(Phe) + 3 Pro-tRNA(Pro) + 8 Ser-tRNA(Ser) + 6 Thr-tRNA(Thr) + 5 Asp-tRNA(Asp) + 8 s_0428 + 6 s_0748 → 526 H+ + 263 ADP + 526 phosphate + 263 GDP + 12 tRNA(Val), cytoplasmic + 12 tRNA(Ile), cytoplasmic + 10 tRNA(Leu), cytoplasmic + tRNA(Trp), cytoplasmic + 4 tRNA(Met), cytoplasmic + tRNA(Cys), cytoplasmic + 5 tRNA(His), cytoplasmic + 4 tRNA(Tyr), cytoplasmic + 8 tRNA(Ala), cytoplasmic + 7 tRNA(Asn), cytoplasmic + 5 tRNA(Gln), cytoplasmic + 10 tRNA(Gly), cytoplasmic + 11 tRNA(Lys), cytoplasmic + 5 tRNA(Phe), cytoplasmic + 3 tRNA(Pro), cytoplasmic + 8 tRNA(Ser), cytoplasmic + 6 tRNA(Thr), cytoplasmic + 5 tRNA(Asp), cytoplasmic + 8 s_1583 + 6 s_1591 + KLMA 50262 peptide in the cytoplasm. r_KLMA_50262_peptide_translation, no gene assigned.
- 271 ATP + 542 H2O + 271 GTP + 11 Val-tRNA(Val) + 7 Ile-tRNA(Ile) + 6 Leu-tRNA(Leu) + 4 Met-tRNA(Met) + Cys-tRNA(Cys) + 2 His-tRNA(His) + Tyr-tRNA(Tyr) + 18 Ala-tRNA(Ala) + 3 Asn-tRNA(Asn) + 3 Gln-tRNA(Gln) + 15 Gly-tRNA(Gly) + 9 Lys-tRNA(Lys) + 4 Phe-tRNA(Phe) + 5 Pro-tRNA(Pro) + 9 Ser-tRNA(Ser) + 10 Thr-tRNA(Thr) + 8 Asp-tRNA(Asp) + 15 s_0428 + 4 s_0748 → 542 H+ + 271 ADP + 542 phosphate + 271 GDP + 11 tRNA(Val), cytoplasmic + 7 tRNA(Ile), cytoplasmic + 6 tRNA(Leu), cytoplasmic + 4 tRNA(Met), cytoplasmic + tRNA(Cys), cytoplasmic + 2 tRNA(His), cytoplasmic + tRNA(Tyr), cytoplasmic + 18 tRNA(Ala), cytoplasmic + 3 tRNA(Asn), cytoplasmic + 3 tRNA(Gln), cytoplasmic + 15 tRNA(Gly), cytoplasmic + 9 tRNA(Lys), cytoplasmic + 4 tRNA(Phe), cytoplasmic + 5 tRNA(Pro), cytoplasmic + 9 tRNA(Ser), cytoplasmic + 10 tRNA(Thr), cytoplasmic + 8 tRNA(Asp), cytoplasmic + 15 s_1583 + 4 s_1591 + KLMA 50264 peptide in the cytoplasm. r_KLMA_50264_peptide_translation, no gene assigned.
- 215 ATP + 430 H2O + 215 GTP + 7 Val-tRNA(Val) + 4 Ile-tRNA(Ile) + 11 Leu-tRNA(Leu) + Trp-tRNA(Trp) + 2 Met-tRNA(Met) + 3 His-tRNA(His) + 11 Tyr-tRNA(Tyr) + 4 Ala-tRNA(Ala) + 4 Asn-tRNA(Asn) + 8 Gln-tRNA(Gln) + 5 Gly-tRNA(Gly) + 12 Lys-tRNA(Lys) + 4 Phe-tRNA(Phe) + 5 Pro-tRNA(Pro) + 5 Ser-tRNA(Ser) + 6 Thr-tRNA(Thr) + 4 Asp-tRNA(Asp) + 3 s_0428 + 8 s_0748 → 430 H+ + 215 ADP + 430 phosphate + 215 GDP + 7 tRNA(Val), cytoplasmic + 4 tRNA(Ile), cytoplasmic + 11 tRNA(Leu), cytoplasmic + tRNA(Trp), cytoplasmic + 2 tRNA(Met), cytoplasmic + 3 tRNA(His), cytoplasmic + 11 tRNA(Tyr), cytoplasmic + 4 tRNA(Ala), cytoplasmic + 4 tRNA(Asn), cytoplasmic + 8 tRNA(Gln), cytoplasmic + 5 tRNA(Gly), cytoplasmic + 12 tRNA(Lys), cytoplasmic + 4 tRNA(Phe), cytoplasmic + 5 tRNA(Pro), cytoplasmic + 5 tRNA(Ser), cytoplasmic + 6 tRNA(Thr), cytoplasmic + 4 tRNA(Asp), cytoplasmic + 3 s_1583 + 8 s_1591 + KLMA 50288 peptide in the cytoplasm. r_KLMA_50288_peptide_translation, no gene assigned.
- 3471 ATP + 6942 H2O + 3471 GTP + 146 Val-tRNA(Val) + 122 Ile-tRNA(Ile) + 145 Leu-tRNA(Leu) + 10 Trp-tRNA(Trp) + 23 Met-tRNA(Met) + 11 Cys-tRNA(Cys) + 29 His-tRNA(His) + 34 Tyr-tRNA(Tyr) + 95 Ala-tRNA(Ala) + 89 Asn-tRNA(Asn) + 61 Gln-tRNA(Gln) + 86 Gly-tRNA(Gly) + 185 Lys-tRNA(Lys) + 72 Phe-tRNA(Phe) + 48 Pro-tRNA(Pro) + 156 Ser-tRNA(Ser) + 95 Thr-tRNA(Thr) + 130 Asp-tRNA(Asp) + 55 s_0428 + 143 s_0748 → 6942 H+ + 3471 ADP + 6942 phosphate + 3471 GDP + 146 tRNA(Val), cytoplasmic + 122 tRNA(Ile), cytoplasmic + 145 tRNA(Leu), cytoplasmic + 10 tRNA(Trp), cytoplasmic + 23 tRNA(Met), cytoplasmic + 11 tRNA(Cys), cytoplasmic + 29 tRNA(His), cytoplasmic + 34 tRNA(Tyr), cytoplasmic + 95 tRNA(Ala), cytoplasmic + 89 tRNA(Asn), cytoplasmic + 61 tRNA(Gln), cytoplasmic + 86 tRNA(Gly), cytoplasmic + 185 tRNA(Lys), cytoplasmic + 72 tRNA(Phe), cytoplasmic + 48 tRNA(Pro), cytoplasmic + 156 tRNA(Ser), cytoplasmic + 95 tRNA(Thr), cytoplasmic + 130 tRNA(Asp), cytoplasmic + 55 s_1583 + 143 s_1591 + KLMA 50291 peptide in the cytoplasm. r_KLMA_50291_peptide_translation, no gene assigned.